One subsystem of EMBL GEMs Campylobacter jejuni isolate W1, a genome-scale metabolic model of Campylobacter jejuni isolate W1: 75 reactions and 6 genes.
The model file names no subsystems; reactions are grouped by the subsystem or pathway that their identifiers have in BiGG, VMH, KEGG or MetaCyc, so a group may be only a fragment of its pathway.

1. 2-acyl-glycerophospho-ethanolamine acyltransferase (n-C12:0)
   2-Acyl-sn-glycero-3-phosphoethanolamine (n-C12:0) + ATP + Dodecanoate (n-C12:0) -> AMP + Phosphatidylethanolamine (didodecanoyl, n-C12:0) + Diphosphate  (cytosol)
   Genes: WP_087725841.1

2. 2-acyl-glycerophospho-ethanolamine acyltransferase (n-C14:0)
   2-Acyl-sn-glycero-3-phosphoethanolamine (n-C14:0) + ATP + Tetradecanoate (n-C14:0) -> AMP + Phosphatidylethanolamine (ditetradecanoyl, n-C14:0) + Diphosphate  (cytosol)
   Genes: WP_087725841.1

3. 2-acyl-glycerophospho-ethanolamine acyltransferase (n-C16:0), EC 2.3.1.40
   2-Acyl-sn-glycero-3-phosphoethanolamine (n-C16:0) + ATP + Hexadecanoate (n-C16:0) -> AMP + Phosphatidylethanolamine (dihexadecanoyl, n-C16:0) + Diphosphate  (cytosol)
   Genes: WP_087725841.1

4. 2-acyl-glycerophospho-ethanolamine acyltransferase (n-C16:1)
   2-Acyl-sn-glycero-3-phosphoethanolamine (n-C16:1) + ATP + Hexadecenoate (n-C16:1) -> AMP + Phosphatidylethanolamine (dihexadec-9enoyl, n-C16:1) + Diphosphate  (cytosol)
   Genes: WP_087725841.1

5. 2-acyl-glycerophospho-ethanolamine acyltransferase (n-C18:0), EC 2.3.1.40
   2-Acyl-sn-glycero-3-phosphoethanolamine (n-C18:0) + ATP + Octadecanoate (n-C18:0) -> AMP + Phosphatidylethanolamine (dioctadecanoyl, n-C18:0) + Diphosphate  (cytosol)
   Genes: WP_087725841.1

6. 2-acyl-glycerophospho-glycerol acyltransferase (n-C12:0)
   2-Acyl-sn-glycero-3-phosphoglycerol (n-C12:0) + ATP + Dodecanoate (n-C12:0) -> AMP + Phosphatidylglycerol (didodecanoyl, n-C12:0) + Diphosphate  (cytosol)
   Genes: WP_087725841.1

7. 2-acyl-glycerophospho-glycerol acyltransferase (n-C14:0)
   2-Acyl-sn-glycero-3-phosphoglycerol (n-C14:0) + ATP + Tetradecanoate (n-C14:0) -> AMP + Phosphatidylglycerol (ditetradecanoyl, n-C14:0) + Diphosphate  (cytosol)
   Genes: WP_087725841.1

8. 2-acyl-glycerophospho-glycerol acyltransferase (n-C16:0)
   2-Acyl-sn-glycero-3-phosphoglycerol (n-C16:0) + ATP + Hexadecanoate (n-C16:0) -> AMP + Phosphatidylglycerol (dihexadecanoyl, n-C16:0) + Diphosphate  (cytosol)
   Genes: WP_087725841.1

9. 2-acyl-glycerophospho-glycerol acyltransferase (n-C16:1)
   2-Acyl-sn-glycero-3-phosphoglycerol (n-C16:1) + ATP + Hexadecenoate (n-C16:1) -> AMP + Phosphatidylglycerol (dihexadec-9-enoyl, n-C16:1) + Diphosphate  (cytosol)
   Genes: WP_087725841.1

10. 2-acyl-glycerophospho-glycerol acyltransferase (n-C18:0)
   2-Acyl-sn-glycero-3-phosphoglycerol (n-C18:0) + ATP + Octadecanoate (n-C18:0) -> AMP + Phosphatidylglycerol (dioctadecanoyl, n-C18:0) + Diphosphate  (cytosol)
   Genes: WP_087725841.1

11. Acyl-(acyl carrier protein):phosphate acyltransferase (C12:0)
   Dodecanoyl-ACP (n-C12:0ACP) + H+ + Phosphate -> Acyl carrier protein + Dodecanoly-phosphate (n-C12:0)  (cytosol)
   Genes: WP_087724776.1

12. Acyl-phosphate:glycerol-3-phosphate acyltransferase (C12:0)
   Dodecanoly-phosphate (n-C12:0) + Glycerol 3-phosphate -> 1-dodecanoyl-sn-glycerol 3-phosphate + H+ + Phosphate  (cytosol)
   Genes: WP_087723994.1

13. 1-tetradecanoyl-sn-glycerol 3-phosphate O-acyltransferase (n-C12:0), EC 2.3.1.51
   1-dodecanoyl-sn-glycerol 3-phosphate + Dodecanoyl-ACP (n-C12:0ACP) -> Acyl carrier protein + 1,2-didodecanoyl-sn-glycerol 3-phosphate  (cytosol)

14. Phosphatidate phosphatase (n-C12:0)
   H2O + 1,2-didodecanoyl-sn-glycerol 3-phosphate -> 1,2-Diacyl-sn-glycerol (didodecanoyl, n-C12:0) + Phosphate  (cytosol)

15. Diacylglycerol kinase (n-C12:0)
   1,2-Diacyl-sn-glycerol (didodecanoyl, n-C12:0) + ATP -> ADP + H+ + 1,2-didodecanoyl-sn-glycerol 3-phosphate  (cytosol)
   Genes: WP_087725173.1

16. Acyl-(acyl carrier protein):phosphate acyltransferase (C14:0)
   H+ + Myristoyl-ACP (n-C14:0ACP) + Phosphate -> Acyl carrier protein + Tetradecanoyl-phosphate (n-C14:0)  (cytosol)
   Genes: WP_087724776.1

17. Acyl-phosphate:glycerol-3-phosphate acyltransferase (C14:0)
   Glycerol 3-phosphate + Tetradecanoyl-phosphate (n-C14:0) -> 1-tetradecanoyl-sn-glycerol 3-phosphate + H+ + Phosphate  (cytosol)
   Genes: WP_087723994.1

18. 1-tetradecanoyl-sn-glycerol 3-phosphate O-acyltransferase (n-C14:0), EC 2.3.1.51
   1-tetradecanoyl-sn-glycerol 3-phosphate + Myristoyl-ACP (n-C14:0ACP) -> Acyl carrier protein + 1,2-ditetradecanoyl-sn-glycerol 3-phosphate  (cytosol)

19. Phosphatidate phosphatase (n-C14:0)
   H2O + 1,2-ditetradecanoyl-sn-glycerol 3-phosphate -> 1,2-Diacyl-sn-glycerol (ditetradecanoyl, n-C14:0) + Phosphate  (cytosol)

20. Diacylglycerol kinase (n-C14:0)
   1,2-Diacyl-sn-glycerol (ditetradecanoyl, n-C14:0) + ATP -> ADP + H+ + 1,2-ditetradecanoyl-sn-glycerol 3-phosphate  (cytosol)
   Genes: WP_087725173.1

21. Acyl-(acyl carrier protein):phosphate acyltransferase (C14:1)
   H+ + Phosphate + Cis-tetradec-7-enoyl-[acyl-carrier protein] (n-C14:1) -> Acyl carrier protein + Tetradecanoyl-phosphate (n-C14:1)  (cytosol)
   Genes: WP_087724776.1

22. Acyl-phosphate:glycerol-3-phosphate acyltransferase (C14:1)
   Glycerol 3-phosphate + Tetradecanoyl-phosphate (n-C14:1) -> 1-tetradec-7-enoyl-sn-glycerol 3-phosphate + H+ + Phosphate  (cytosol)
   Genes: WP_087723994.1

23. 1-tetradec-7-enoyl-sn-glycerol 3-phosphate O-acyltransferase (n-C14:1), EC 2.3.1.51
   1-tetradec-7-enoyl-sn-glycerol 3-phosphate + Cis-tetradec-7-enoyl-[acyl-carrier protein] (n-C14:1) -> Acyl carrier protein + 1,2-ditetradec-7-enoyl-sn-glycerol 3-phosphate  (cytosol)

24. Phosphatidate phosphatase (n-C14:1)
   H2O + 1,2-ditetradec-7-enoyl-sn-glycerol 3-phosphate -> 1,2-Diacyl-sn-glycerol (ditetradec-7-enoyl, n-C14:1) + Phosphate  (cytosol)

25. Diacylglycerol kinase (n-C14:1)
   1,2-Diacyl-sn-glycerol (ditetradec-7-enoyl, n-C14:1) + ATP -> ADP + H+ + 1,2-ditetradec-7-enoyl-sn-glycerol 3-phosphate  (cytosol)
   Genes: WP_087725173.1

26. Acyl-(acyl carrier protein):phosphate acyltransferase (C16:0)
   H+ + Palmitoyl-ACP (n-C16:0ACP) + Phosphate -> Acyl carrier protein + Hexadecanoyl-phosphate (n-C16:0)  (cytosol)
   Genes: WP_087724776.1

27. Acyl-phosphate:glycerol-3-phosphate acyltransferase (C16:0)
   Glycerol 3-phosphate + Hexadecanoyl-phosphate (n-C16:0) -> 1-hexadecanoyl-sn-glycerol 3-phosphate + H+ + Phosphate  (cytosol)
   Genes: WP_087723994.1

28. 1-hexadecanoyl-sn-glycerol 3-phosphate O-acyltransferase (n-C16:0), EC 2.3.1.51
   1-hexadecanoyl-sn-glycerol 3-phosphate + Palmitoyl-ACP (n-C16:0ACP) -> Acyl carrier protein + 1,2-dihexadecanoyl-sn-glycerol 3-phosphate  (cytosol)

29. Phosphatidate phosphatase (n-C16:0), EC 3.1.3.4
   H2O + 1,2-dihexadecanoyl-sn-glycerol 3-phosphate -> 1,2-Diacyl-sn-glycerol (dihexadecanoyl, n-C16:0) + Phosphate  (cytosol)

30. Diacylglycerol kinase (n-C16:0), EC 2.7.1.107
   1,2-Diacyl-sn-glycerol (dihexadecanoyl, n-C16:0) + ATP -> ADP + H+ + 1,2-dihexadecanoyl-sn-glycerol 3-phosphate  (cytosol)
   Genes: WP_087725173.1

31. Acyl-(acyl carrier protein):phosphate acyltransferase (C16:1)
   H+ + Cis-hexadec-9-enoyl-[acyl-carrier protein] (n-C16:1) + Phosphate -> Acyl carrier protein + Hexadecanoyl-phosphate (n-C16:1)  (cytosol)
   Genes: WP_087724776.1

32. Acyl-phosphate:glycerol-3-phosphate acyltransferase (C16:1)
   Glycerol 3-phosphate + Hexadecanoyl-phosphate (n-C16:1) -> 1-hexadec-9-enoyl-sn-glycerol 3-phosphate + H+ + Phosphate  (cytosol)
   Genes: WP_087723994.1

33. 1-hexadec-7-enoyl-sn-glycerol 3-phosphate O-acyltransferase (n-C16:1), EC 2.3.1.51
   1-hexadec-9-enoyl-sn-glycerol 3-phosphate + Cis-hexadec-9-enoyl-[acyl-carrier protein] (n-C16:1) -> Acyl carrier protein + 1,2-dihexadec-9-enoyl-sn-glycerol 3-phosphate  (cytosol)

34. Acyl-(acyl carrier protein):phosphate acyltransferase (C18:0)
   H+ + Octadecanoyl-ACP (n-C18:0ACP) + Phosphate -> Acyl carrier protein + Octadecanoyl-phosphate (n-C18:0)  (cytosol)
   Genes: WP_087724776.1

35. Acyl-phosphate:glycerol-3-phosphate acyltransferase (C18:0)
   Glycerol 3-phosphate + Octadecanoyl-phosphate (n-C18:0) -> 1-octadecanoyl-sn-glycerol 3-phosphate + H+ + Phosphate  (cytosol)
   Genes: WP_087723994.1

36. 1-octadecanoyl-sn-glycerol 3-phosphate O-acyltransferase (n-C18:0), EC 2.3.1.51
   1-octadecanoyl-sn-glycerol 3-phosphate + Octadecanoyl-ACP (n-C18:0ACP) -> Acyl carrier protein + 1,2-dioctadecanoyl-sn-glycerol 3-phosphate  (cytosol)

37. Phosphatidate phosphatase (n-C18:0)
   H2O + 1,2-dioctadecanoyl-sn-glycerol 3-phosphate -> 1,2-Diacyl-sn-glycerol (dioctadecanoyl, n-C18:0) + Phosphate  (cytosol)

38. Diacylglycerol kinase (n-C18:0)
   1,2-Diacyl-sn-glycerol (dioctadecanoyl, n-C18:0) + ATP -> ADP + H+ + 1,2-dioctadecanoyl-sn-glycerol 3-phosphate  (cytosol)
   Genes: WP_087725173.1

39. Acyl-(acyl carrier protein):phosphate acyltransferase (C18:1)
   H+ + Cis-octadec-11-enoyl-[acyl-carrier protein] (n-C18:1) + Phosphate -> Acyl carrier protein + Octadecanoyl-phosphate (n-C18:1)  (cytosol)
   Genes: WP_087724776.1

40. Acyl-phosphate:glycerol-3-phosphate acyltransferase (C18:1)
   Glycerol 3-phosphate + Octadecanoyl-phosphate (n-C18:1) -> 1-octadec-11-enoyl-sn-glycerol 3-phosphate + H+ + Phosphate  (cytosol)
   Genes: WP_087723994.1

41. 1-octadec-7-enoyl-sn-glycerol 3-phosphate O-acyltransferase (n-C18:1), EC 2.3.1.51
   1-octadec-11-enoyl-sn-glycerol 3-phosphate + Cis-octadec-11-enoyl-[acyl-carrier protein] (n-C18:1) -> Acyl carrier protein + 1,2-dioctadec-11-enoyl-sn-glycerol 3-phosphate  (cytosol)

42. Acylphosphatase (C18:1)
   H2O + Octadecanoyl-phosphate (n-C18:1) -> 2 H+ + Octadecenoate (n-C18:1) + Phosphate  (cytosol)

43. 2-acyl-glycerophospho-ethanolamine acyltransferase (n-C18:1)
   2-Acyl-sn-glycero-3-phosphoethanolamine (n-C18:1) + ATP + Octadecenoate (n-C18:1) -> AMP + Phosphatidylethanolamine (dioctadec-11-enoyl, n-C18:1) + Diphosphate  (cytosol)
   Genes: WP_087725841.1

44. 2-acyl-glycerophospho-glycerol acyltransferase (n-C18:1)
   2-Acyl-sn-glycero-3-phosphoglycerol (n-C18:1) + ATP + Octadecenoate (n-C18:1) -> AMP + Phosphatidylglycerol (dioctadec-11-enoyl, n-C18:1) + Diphosphate  (cytosol)
   Genes: WP_087725841.1

45. Lysophospholipase L2 (2-acylglycerophosphotidate, n-C14:1), EC 3.1.1.5
   2-tetradec-7-enoyl-sn-glycerol 3-phosphate + H2O -> Glycerol 3-phosphate + 2 H+ + Tetradecenoate (n-C14:1)  (cytosol)

46. Glycerol-3-phosphate dehydrogenase (NAD), EC 1.1.1.94
   Glycerol 3-phosphate + NAD+ <-> Dihydroxyacetone phosphate + H+ + NADH  (cytosol)
   Genes: WP_087724874.1

47. 2-acyl-glycerophospho-ethanolamine acyltransferase (n-C14:1)
   2-Acyl-sn-glycero-3-phosphoethanolamine (n-C14:1) + ATP + Tetradecenoate (n-C14:1) -> AMP + Phosphatidylethanolamine (ditetradec-7-enoyl, n-C14:1) + Diphosphate  (cytosol)
   Genes: WP_087725841.1

48. 2-acyl-glycerophospho-glycerol acyltransferase (n-C14:1)
   2-Acyl-sn-glycero-3-phosphoglycerol (n-C14:1) + ATP + Tetradecenoate (n-C14:1) -> AMP + Phosphatidylglycerol (ditetradec-7-enoyl, n-C14:1) + Diphosphate  (cytosol)
   Genes: WP_087725841.1

49. Phospholipase A1 (phosphatidate, n-C14:1) (periplasm), EC 3.1.1.32
   H2O + 1,2-ditetradec-7-enoyl-sn-glycerol 3-phosphate -> 2-tetradec-7-enoyl-sn-glycerol 3-phosphate + Tetradecenoate (n-C14:1)  (periplasm)
   Genes: WP_087724665.1

50. Phospholipase A1 (phosphatidylethanolamine, n-C12:0) (periplasm)
   H2O + Phosphatidylethanolamine (didodecanoyl, n-C12:0) -> 2-Acyl-sn-glycero-3-phosphoethanolamine (n-C12:0) + Dodecanoate (n-C12:0) + H+  (periplasm)
   Genes: WP_087724665.1

51. Phospholipase A1 (phosphatidylethanolamine, n-C14:0) (periplasm)
   H2O + Phosphatidylethanolamine (ditetradecanoyl, n-C14:0) -> 2-Acyl-sn-glycero-3-phosphoethanolamine (n-C14:0) + H+ + Tetradecanoate (n-C14:0)  (periplasm)
   Genes: WP_087724665.1

52. Phospholipase A1 (phosphatidylethanolamine, n-C14:1) (periplasm)
   H2O + Phosphatidylethanolamine (ditetradec-7-enoyl, n-C14:1) -> 2-Acyl-sn-glycero-3-phosphoethanolamine (n-C14:1) + H+ + Tetradecenoate (n-C14:1)  (periplasm)
   Genes: WP_087724665.1

53. Phospholipase A1 (phosphatidylethanolamine, n-C16:0) (periplasm), EC 3.1.1.32
   H2O + Phosphatidylethanolamine (dihexadecanoyl, n-C16:0) -> 2-Acyl-sn-glycero-3-phosphoethanolamine (n-C16:0) + H+ + Hexadecanoate (n-C16:0)  (periplasm)
   Genes: WP_087724665.1

54. Phospholipase A1 (phosphatidylethanolamine, n-C16:1) (periplasm)
   H2O + Phosphatidylethanolamine (dihexadec-9enoyl, n-C16:1) -> 2-Acyl-sn-glycero-3-phosphoethanolamine (n-C16:1) + H+ + Hexadecenoate (n-C16:1)  (periplasm)
   Genes: WP_087724665.1

55. Phospholipase A1 (phosphatidylethanolamine, n-C18:0) (periplasm), EC 3.1.1.32
   H2O + Phosphatidylethanolamine (dioctadecanoyl, n-C18:0) -> 2-Acyl-sn-glycero-3-phosphoethanolamine (n-C18:0) + H+ + Octadecanoate (n-C18:0)  (periplasm)
   Genes: WP_087724665.1

56. Phospholipase A1 (phosphatidylethanolamine, n-C18:1) (periplasm)
   H2O + Phosphatidylethanolamine (dioctadec-11-enoyl, n-C18:1) -> 2-Acyl-sn-glycero-3-phosphoethanolamine (n-C18:1) + H+ + Octadecenoate (n-C18:1)  (periplasm)
   Genes: WP_087724665.1

57. Phospholipase A1 (phosphatidylglycerol, n-C12:0) (periplasm)
   H2O + Phosphatidylglycerol (didodecanoyl, n-C12:0) -> 2-Acyl-sn-glycero-3-phosphoglycerol (n-C12:0) + Dodecanoate (n-C12:0) + H+  (periplasm)
   Genes: WP_087724665.1

58. Phospholipase A1 (phosphatidylglycerol, n-C14:0) (periplasm)
   H2O + Phosphatidylglycerol (ditetradecanoyl, n-C14:0) -> 2-Acyl-sn-glycero-3-phosphoglycerol (n-C14:0) + H+ + Tetradecanoate (n-C14:0)  (periplasm)
   Genes: WP_087724665.1

59. Phospholipase A1 (phosphatidylglycerol, n-C14:1) (periplasm)
   H2O + Phosphatidylglycerol (ditetradec-7-enoyl, n-C14:1) -> 2-Acyl-sn-glycero-3-phosphoglycerol (n-C14:1) + H+ + Tetradecenoate (n-C14:1)  (periplasm)
   Genes: WP_087724665.1

60. Phospholipase A1 (phosphatidylglycerol, n-C16:0) (periplasm)
   H2O + Phosphatidylglycerol (dihexadecanoyl, n-C16:0) -> 2-Acyl-sn-glycero-3-phosphoglycerol (n-C16:0) + H+ + Hexadecanoate (n-C16:0)  (periplasm)
   Genes: WP_087724665.1

61. Phospholipase A1 (phosphatidylglycerol, n-C16:1) (periplasm)
   H2O + Phosphatidylglycerol (dihexadec-9-enoyl, n-C16:1) -> 2-Acyl-sn-glycero-3-phosphoglycerol (n-C16:1) + H+ + Hexadecenoate (n-C16:1)  (periplasm)
   Genes: WP_087724665.1

62. Phospholipase A1 (phosphatidylglycerol, n-C18:0) (periplasm)
   H2O + Phosphatidylglycerol (dioctadecanoyl, n-C18:0) -> 2-Acyl-sn-glycero-3-phosphoglycerol (n-C18:0) + H+ + Octadecanoate (n-C18:0)  (periplasm)
   Genes: WP_087724665.1

63. Phospholipase A1 (phosphatidylglycerol, n-C18:1) (periplasm)
   H2O + Phosphatidylglycerol (dioctadec-11-enoyl, n-C18:1) -> 2-Acyl-sn-glycero-3-phosphoglycerol (n-C18:1) + H+ + Octadecenoate (n-C18:1)  (periplasm)
   Genes: WP_087724665.1

64. Phospholipase A2 (phosphatidate, n-C12:0) (periplasm), EC 3.1.1.4
   H2O + 1,2-didodecanoyl-sn-glycerol 3-phosphate -> 1-dodecanoyl-sn-glycerol 3-phosphate + Dodecanoate (n-C12:0) + H+  (periplasm)
   Genes: WP_087724665.1

65. Lysophospholipase L1 (2-acylglycerophosphotidate, n-C12:0) (periplasm), EC 3.1.1.5
   1-dodecanoyl-sn-glycerol 3-phosphate + H2O -> Dodecanoate (n-C12:0) + Glycerol 3-phosphate + H+  (periplasm)

66. Phospholipase A2 (phosphatidate, n-C14:0) (periplasm), EC 3.1.1.4
   H2O + 1,2-ditetradecanoyl-sn-glycerol 3-phosphate -> 1-tetradecanoyl-sn-glycerol 3-phosphate + H+ + Tetradecanoate (n-C14:0)  (periplasm)
   Genes: WP_087724665.1

67. Lysophospholipase L1 (2-acylglycerophosphotidate, n-C14:0) (periplasm), EC 3.1.1.5
   1-tetradecanoyl-sn-glycerol 3-phosphate + H2O -> Glycerol 3-phosphate + H+ + Tetradecanoate (n-C14:0)  (periplasm)

68. Phospholipase A2 (phosphatidate, n-C16:0) (periplasm), EC 3.1.1.4
   H2O + 1,2-dihexadecanoyl-sn-glycerol 3-phosphate -> 1-hexadecanoyl-sn-glycerol 3-phosphate + H+ + Hexadecanoate (n-C16:0)  (periplasm)
   Genes: WP_087724665.1

69. Lysophospholipase L1 (2-acylglycerophosphotidate, n-C16:0) (periplasm), EC 3.1.1.5
   1-hexadecanoyl-sn-glycerol 3-phosphate + H2O -> Glycerol 3-phosphate + H+ + Hexadecanoate (n-C16:0)  (periplasm)

70. Phospholipase A2 (phosphatidate, n-C16:1) (periplasm)
   H2O + 1,2-dihexadec-9-enoyl-sn-glycerol 3-phosphate -> 1-hexadec-9-enoyl-sn-glycerol 3-phosphate + H+ + Hexadecenoate (n-C16:1)  (periplasm)
   Genes: WP_087724665.1

71. Lysophospholipase L1 (2-acylglycerophosphotidate, n-C16:1) (periplasm)
   1-hexadec-9-enoyl-sn-glycerol 3-phosphate + H2O -> Glycerol 3-phosphate + H+ + Hexadecenoate (n-C16:1)  (periplasm)

72. Phospholipase A2 (phosphatidate, n-C18:0) (periplasm), EC 3.1.1.4
   H2O + 1,2-dioctadecanoyl-sn-glycerol 3-phosphate -> 1-octadecanoyl-sn-glycerol 3-phosphate + H+ + Octadecanoate (n-C18:0)  (periplasm)
   Genes: WP_087724665.1

73. Lysophospholipase L1 (2-acylglycerophosphotidate, n-C18:0) (periplasm), EC 3.1.1.5
   1-octadecanoyl-sn-glycerol 3-phosphate + H2O -> Glycerol 3-phosphate + H+ + Octadecanoate (n-C18:0)  (periplasm)

74. Phospholipase A2 (phosphatidate, n-C18:1) (periplasm)
   H2O + 1,2-dioctadec-11-enoyl-sn-glycerol 3-phosphate -> 1-octadec-11-enoyl-sn-glycerol 3-phosphate + H+ + Octadecenoate (n-C18:1)  (periplasm)
   Genes: WP_087724665.1

75. Lysophospholipase L1 (2-acylglycerophosphotidate, n-C18:1) (periplasm)
   1-octadec-11-enoyl-sn-glycerol 3-phosphate + H2O -> Glycerol 3-phosphate + H+ + Octadecenoate (n-C18:1)  (periplasm)

Subsystem: Glycerophospholipid metabolism